2-Acyl-sn-glycero-3-phosphoethanolamine (N-C18:0) metabolism (SMP0684062)

Organism: Alicycliphilus denitrificans
Category: Metabolite Pathway / Metabolic
Propagated by homology from SMP0653520

Description:
The metabolism of 1-Acyl-sn-glycero-3-phosphoethanolamine compounds represents a tightly coordinated sequence of biosynthetic and degradative processes that connect lipid metabolism with central carbon pathways such as glycolysis. The pathway typically begins with the formation of glycerol 3-phosphate, generated through the NADPH-dependent reduction of dihydroxyacetone phosphate (DHAP) by glycerol-3-phosphate dehydrogenase, linking the lipid pathway to glycolytic intermediates. This glycerol 3-phosphate then serves as a foundational scaffold for phospholipid biosynthesis. In the first acylation step, glycerol-3-phosphate acyltransferase transfers an acyl group from a corresponding acyl-CoA (such as lauroyl-, myristoyl-, or palmitoyl-CoA) to the sn-1 position, producing a lysophosphatidic acid (LysoPA) species. A second acyl chain, typically unsaturated, is added at the sn-2 position by 1-acylglycerol-3-phosphate O-acyltransferase, forming a fully acylated phosphatidic acid (PA). This PA is then activated by CDP-diglyceride synthetase using cytidine triphosphate (CTP) to yield CDP-diacylglycerol (CDP-DG), a key intermediate in the biosynthesis of phospholipids. Through the action of phosphatidylserine synthase, L-serine is incorporated to form phosphatidylserine (PS), which is subsequently decarboxylated by phosphatidylserine decarboxylase to produce phosphatidylethanolamine (PE). This PE can then undergo N-acylation of its ethanolamine headgroup, catalyzed by phospholipase A1, which transfers an additional acyl group (often saturated) from an acyl-CoA to form 1-Acyl-sn-glycero-3-phosphoethanolamine (N-acyl-PE). At this point, the N-acyl-PE molecule may function as a membrane-associated signaling or structural lipid. However, it can also be routed back into central metabolism. Glycerophosphoryl diester phosphodiesterase hydrolyzes the compound to yield 1-acyl-sn-glycerol 3-phosphate, ethanolamine, and a proton. The liberated ethanolamine is further catabolized by ethanolamine ammonia-lyase, which converts it into acetaldehyde and ammonia. Acetaldehyde is then oxidized by acetaldehyde dehydrogenase in the presence of NAD⁺ and Coenzyme A to form acetyl-CoA, a core metabolic intermediate that feeds directly into the TCA cycle or glycolysis via the acetyl-CoA.